AGORA2 Lactobacillus gasseri 224 1: Lysine metabolism
Organism: Lactobacillus gasseri 224 1
4 reactions and 1 gene.
Reactions are grouped by the subsystem they have in other AGORA2 strains.

- L-Aspartate 4-semialdehyde + Pyruvate <=> 4-hydroxy-tetrahydrodipicolinate + H2O + H+ in the cytoplasm. 4-hydroxy-tetrahydrodipicolinate synthase, encoded by 679196.3.1585.peg.
- L-Aspartate 4-semialdehyde + Pyruvate => 2,3-Dihydrodipicolinate + 2 H2O + H+ in the cytoplasm. dihydrodipicolinate synthase (EC 4.3.3.7), no gene assigned.
- 2,3-Dihydrodipicolinate + H+ + NADPH => NADP+ + 2,3,4,5-Tetrahydrodipicolinate in the cytoplasm. dihydrodipicolinate reductase (NADPH) (EC 1.3.1.26), no gene assigned.
- H2O + H+ + 2,3,4,5-Tetrahydrodipicolinate => L-2-Amino-6-oxopimelate in the cytoplasm. 2,3,4,5-Tetrahydrodipicolinate conversion to L-2-Amino-6-oxopimelate (spontaneous), no gene assigned.